Lactobacillus curvatus strain WiKim38 (Tjmoutinho/Lactobacillus): Nicotinate and nicotinamide metabolism
Organism: Latilactobacillus curvatus
8 reactions and 8 genes.
The model file names no subsystems; reactions are grouped by the subsystem or pathway that their identifiers have in BiGG, VMH, KEGG or MetaCyc, so a group may be only a fragment of its pathway.

reaction | equation | compartment | EC | gene rule | PMID
rxn00938_c: Nicotinamide amidohydrolase | H2O + Nicotinamide => NH3 + Niacin | cytosol | 3.5.1.19, 3.5.1.4 | 28038_._26_._peg_._176 | -
rxn01265_c: Nicotinate D-ribonucleotide:diphosphate phosphoribosyltransferase | PPi + Nicotinate ribonucleotide <=> PRPP + Niacin | cytosol | 2.4.2.11 | 28038_._26_._peg_._1834 or 28038_._26_._peg_._410 | -
rxn02402_c: Nicotinate-nucleotide:pyrophosphate phosphoribosyltransferase (carboxylating) | H+ + PRPP + Quinolinate => CO2 + PPi + Nicotinate ribonucleotide | cytosol | 2.4.2.19 | 28038_._26_._peg_._424 | -
rxn02155_c: ATP:nicotinamide-nucleotide adenylyltransferase | ATP + Nicotinate ribonucleotide <=> PPi + Deamido-NAD | cytosol | 2.7.7.1, 2.7.7.18 | 28038_._26_._peg_._585 or 28038_._26_._peg_._585 | -
rxn00138_c: deamido-NAD+:ammonia ligase (AMP-forming) | ATP + NH3 + Deamido-NAD => NAD + PPi + AMP + 2 H+ | cytosol | 6.3.1.5, 6.3.5.1 | 28038_._26_._peg_._411 | -
rxn01671_c: ATP:N-ribosylnicotinamide 5'-phosphotransferase | ATP + N-Ribosylnicotinamide <=> ADP + H+ + Nicotinamide ribonucleotide | cytosol | 2.7.1.22 | 28038_._26_._peg_._808 | -
rxn00105_c: ATP:nicotinamide-nucleotide adenylyltransferase | ATP + Nicotinamide ribonucleotide <=> NAD + PPi | cytosol | 2.7.7.1, 2.7.7.18 | 28038_._26_._peg_._585 | -
rxn00077_c: ATP:NAD+ 2'-phosphotransferase | ATP + NAD <=> NADP + ADP + H+ | cytosol | 2.7.1.23 | 28038_._26_._peg_._537 | -